Cell wall biosynthesis in Acinetobacter lwoffii CIP 70 31
Subsystem of AGORA2 Acinetobacter lwoffii CIP 70 31, a genome-scale metabolic model of Acinetobacter lwoffii CIP 70 31, version 2.01. It holds 36 reactions and 28 genes.

reaction | equation | compartment | EC | gene rule | PMID
CDPEAS: R07384 | CMP + 2 proton + Plasmenylethanolamine ⇌ 1-Alkenyl-2-acylglycerol + CDP-ethanolamine(1-) | cytosol | - | F924_RS04305 or WP_005101394.1 | -
ETHAAL: Ethanolamine ammonia-lyase | Ethanolamine → Acetaldehyde + Ammonium | cytosol | 4.3.1.7 | F924_RS11005 or (WP_005104591.1 or F924_RS13035) | -
ETHAP: Ethanolamine phosphorylase | Ethanolamine + hydrogenphosphate → (2-Aminoethyl)phosphonate + Hydrogen peroxide | cytosol | 4.99.1.- | F924_RS10555 | -
G1PACT: glucosamine-1-phosphate N-acetyltransferase | Acetyl-CoA + D-Glucosamine 1-phosphate → N-Acetyl-D-glucosamine 1-phosphate + Coenzyme A + proton | cytosol | 2.3.1.157 | 1217667.3.2221_5_4.peg | -
GLNSP1: glutamine synthetase (uaaAgld) | ATP + Ammonium + Undecaprenyl-diphospho-N-acetylmuramoyl-(N-acetylglucosamine)-L-alanyl-D-glutamyl-L-lysyl-D-alanyl-D-alanine → ADP + proton + hydrogenphosphate + Undecaprenyl-diphospho-N-acetylmuramoyl-(N-acetylglucosamine)-L-alanyl-D-glutaminyl-L-lysyl-D-alanyl-D-alanine | cytosol | 6.3.1.2 | F924_RS13335 | -
HDG3PACT: Hexadecanoyl(palmitoyl)-glycerol-3-phosphate O-acyltransferase | Glycerol 3-phosphate + fa6coa,Iso-C16:0 CoA Isohexadecanoyl-CoA ⇌ 1-hexadecanoyl-sn-glycerol 3-phosphate + Coenzyme A | cytosol | - | F924_RS03690 | -
PGAMT: phosphoglucosamine mutase | D-Glucosamine 1-phosphate ⇌ D-Glucosamine 6-phosphate | cytosol | 5.4.2.10 | 1217667.3.2420_3.peg | -
PGPGT: Polyglycerol-phosphate alpha-glucosyltransferase | Prenol-45n teichoic acid + 45 UDPglucose ⇌ 45 proton + Prenol-45n teichoic acid-glucose substituted + 45 UDP | cytosol | - | F924_RS15945 | -
SGAT: Stearoyl-glycerol-3-phosphate O-acyltransferase | Glycerol 3-phosphate + Stearoyl-CoA (n-C18:0CoA) → 1-octadecanoyl-sn-glycerol 3-phosphate + Coenzyme A | cytosol | - | F924_RS03690 | -
TDG3PACT: Tetradecanoyl-CoA(myristoyl)-glycerol-3-phosphate O-acyltransferase | Glycerol 3-phosphate + Tetradecanoyl-CoA (n-C14:0CoA) ⇌ 1-tetradecanoyl-sn-glycerol 3-phosphate + Coenzyme A | cytosol | - | F924_RS03690 | -
TDPDRE: DTDP-4-Dehydrorhamnose 3, 5-Epimerase | dTDP-4-dehydro-6-deoxy-alpha-D-glucose(2-) → dTDP-4-dehydro-6-deoxy-L-mannose(2-) | cytosol | 5.1.3.13 | - | -
TECA2S140: Myristoyl-lipoteichoic acid synthesis n=24 linked glucose substituted | Myristoyllipoteichoic acid (n=24), linked, unsubstituted + 24 UDPglucose ⇌ 24 proton + Myristoyllipoteichoic acid (n=24), linked, glucose substituted + 24 UDP | cytosol | - | F924_RS15945 | -
TECA2S160: Palmitoyl-lipoteichoic acid synthesis n=24 linked glucose substituted | Palmitoyllipoteichoic acid (n=24), linked, unsubstituted + 24 UDPglucose ⇌ 24 proton + Palmitoyllipoteichoic acid (n=24), linked, glucose substituted + 24 UDP | cytosol | - | F924_RS15945 | -
TECA2S180: Stearoyl-lipoteichoic acsd synthesis n=24 linked glucose substituted | Stearoyllipoteichoic acid (n=24), linked, unsubstituted + 24 UDPglucose ⇌ 24 proton + Stearoyllipoteichoic acid (n=24), linked, glucose substituted + 24 UDP | cytosol | - | F924_RS15945 | -
TECA2SAI15: Anteisopentadecanoyl-lipoteichoic acid synthesis n=24 linked glucose substituted | Anteisopentadecanoyllipoteichoic acid (n=24), linked, unsubstituted + 24 UDPglucose ⇌ Anteisopentadecanoyllipoteichoic acid (n=24), linked, glucose substituted + 24 proton + 24 UDP | cytosol | - | F924_RS15945 | -
TECA2SAI17: Anteisoheptadecanoyl-lipoteichoic acid synthesis n=24 linked glucose substituted | Anteisoheptadecanoyllipoteichoic acid (n=24), linked, unsubstituted + 24 UDPglucose ⇌ Anteisoheptadecanoyllipoteichoic acid (n=24), linked, glucose substituted + 24 proton + 24 UDP | cytosol | - | F924_RS15945 | -
TECA2SI14: Isotetradecanoyl-lipoteichoic acid synthesis n=24 linked glucose substituted | Isotetradecanoyllipoteichoic acid (n=24), linked, unsubstituted + 24 UDPglucose ⇌ 24 proton + Isotetradecanoyllipoteichoic acid (n=24), linked, glucose substituted + 24 UDP | cytosol | - | F924_RS15945 | -
TECA2SI15: Isopentadecanoyl-lipoteichoic acid synthesis n=24 linked glucose substituted | Isopentadecanoyllipoteichoic acid (n=24), linked, unsubstituted + 24 UDPglucose ⇌ 24 proton + Isopentadecanoyllipoteichoic acid (n=24), linked, glucose substituted + 24 UDP | cytosol | - | F924_RS15945 | -
TECA2SI16: Isohexadecanoyl-lipoteichoic acid synthesis n=24 linked glucose substituted | Isohexadecanoyllipoteichoic acid (n=24), linked, unsubstituted + 24 UDPglucose ⇌ 24 proton + Isohexadecanoyllipoteichoic acid (n=24), linked, glucose substituted + 24 UDP | cytosol | - | F924_RS15945 | -
TECA2SI17: Isoheptadecanoyl-lipoteichoic acid synthesis n=24 linked glucose substituted | Isoheptadecanoyllipoteichoic acid (n=24), linked, unsubstituted + 24 UDPglucose ⇌ 24 proton + Isoheptadecanoyllipoteichoic acid (n=24), linked, glucose substituted + 24 UDP | cytosol | - | F924_RS15945 | -
UAPGR: UDP-N-acetylenolpyruvoylglucosamine reductase | proton + Nicotinamide adenine dinucleotide phosphate - reduced + UDP-N-acetyl-3-O-(1-carboxyvinyl)-D-glucosamine → Nicotinamide adenine dinucleotide phosphate + UDP-N-acetylmuramate | cytosol | 1.1.1.158 | WP_004278808.1 or F924_RS07830 | -
UAMAS: UDP-N-acetylmuramoyl-L-alanine synthetase | L-alanine + ATP + UDP-N-acetylmuramate → ADP + proton + hydrogenphosphate + UDP-N-acetylmuramoyl-L-alanine | cytosol | 6.3.2.8 | F924_RS16970 or WP_004282154.1 | -
UAMAGS: UDP-N-acetylmuramoyl-L-alanyl-D-glutamate synthetase | ATP + D-Glutamate + UDP-N-acetylmuramoyl-L-alanine → ADP + proton + hydrogenphosphate + UDP-N-acetylmuramoyl-L-alanyl-D-glutamate | cytosol | 6.3.2.9 | F924_RS04600 | -
AMAGLL: UDP-N-acetylmuramoyl-L-alanyl-D-glutamate:L-lysine ligase | ATP + L-lysine + UDP-N-acetylmuramoyl-L-alanyl-D-glutamate ⇌ ADP + proton + hydrogenphosphate + UDP-N-acetylmuramoyl-L-alanyl-alpha-D-glutamyl-L-lysine | cytosol | - | F924_RS13675 or WP_004279498.1 | -
UAAGDS: UDP-N-acetylmuramoyl-L-alanyl-D-glutamyl-meso-2,6-diaminopimelate synthetase | meso-2,6-Diaminoheptanedioate + ATP + UDP-N-acetylmuramoyl-L-alanyl-D-glutamate → ADP + proton + hydrogenphosphate + UDP-N-acetylmuramoyl-L-alanyl-D-gamma-glutamyl-meso-2,6-diaminopimelate | cytosol | 6.3.2.13 | F924_RS04315 | -
UGMDDS: UDP-N-acetylmuramoyl-L-alanyl-D-glutamyl-meso-2,6-diaminopimeloyl-D-alanyl-D-alanine synthetase | D-Alanyl-D-alanine + ATP + UDP-N-acetylmuramoyl-L-alanyl-D-gamma-glutamyl-meso-2,6-diaminopimelate → ADP + proton + hydrogenphosphate + UDP-N-acetylmuramoyl-L-alanyl-D-glutamyl-meso-2,6-diaminopimeloyl-D-alanyl-D-alanine | cytosol | 6.3.2.15 | - | -
PAPPT3: phospho-N-acetylmuramoyl-pentapeptide-transferase (meso-2,6-diaminopimelate) | Undecaprenyl phosphate + UDP-N-acetylmuramoyl-L-alanyl-D-glutamyl-meso-2,6-diaminopimeloyl-D-alanyl-D-alanine → Undecaprenyl-diphospho-N-acetylmuramoyl-L-alanyl-D-glutamyl-meso-2,6-diaminopimeloyl-D-alanyl-D-alanine + UMP | cytosol | 2.7.8.13 | F924_RS04305 or WP_005101394.1 | -
UAGPT3: UDP-N-acetylglucosamine-N-acetylmuramyl-(pentapeptide)pyrophosphoryl-undecaprenol N-acetylglucosamine transferase | UDP-N-acetyl-alpha-D-glucosamine(2-) + Undecaprenyl-diphospho-N-acetylmuramoyl-L-alanyl-D-glutamyl-meso-2,6-diaminopimeloyl-D-alanyl-D-alanine → proton + Undecaprenyl-diphospho-N-acetylmuramoyl-(N-acetylglucosamine)-L-ala-D-glu-meso-2,6-diaminopimeloyl-D-ala-D-ala + UDP | cytosol | 2.4.1.227 | murG or F924_RS16965 | -
GLNSP3: glutamine synthetase (uaagmda) | ATP + Ammonium + Undecaprenyl-diphospho-N-acetylmuramoyl-(N-acetylglucosamine)-L-ala-D-glu-meso-2,6-diaminopimeloyl-D-ala-D-ala → ADP + proton + hydrogenphosphate + Undecaprenyl-diphospho-N-acetylmuramoyl-(N-acetylglucosamine)-L-alanyl-D-glutaminyl-meso-2,6-diaminopimeloyl-D-alanyl-D-alanine | cytosol | 6.3.1.2 | F924_RS13335 | -
PEPGLY: Peptidoglycan subunit synthesis | Peptidoglycan polymer (n-1 subunits) + proton + Undecaprenyl-diphospho-N-acetylmuramoyl-(N-acetylglucosamine)-L-ala-D-glu-meso-2,6-diaminopimeloyl-D-ala-D-ala → Peptidoglycan polymer (n subunits) + Carbon dioxide + Undecaprenyl diphosphate | cytosol | - | F924_RS04295 or F924_RS08745 | -
UDCPDP: undecaprenyl-diphosphatase | Water + Undecaprenyl diphosphate → proton + hydrogenphosphate + Undecaprenyl phosphate | cytosol | 3.6.1.27 | PYW33_RS12325 or F924_RS15210 or WP_004279704.1 | -
PAPPT2: phospho-N-acetylmuramoyl-pentapeptide-transferase (gamma-glutamate) | UDP-N-acetylmuramoyl-L-alanyl-gamma-D-glutamyl-L-lysyl-D-alanyl-D-alanine + Undecaprenyl phosphate → Undecaprenyl-diphospho-N-acetylmuramoyl-L-alanyl-gamma-D-glutamyl-L-lysyl-D-alanyl-D-alanine + UMP | cytosol | 2.7.8.13 | F924_RS04305 or WP_005101394.1 | -
UAGPT2: UDP-N-acetylglucosamine-N-acetylmuramyl-(pentapeptide)pyrophosphoryl-undecaprenol N-acetylglucosamine transferase | Undecaprenyl-diphospho-N-acetylmuramoyl-L-alanyl-gamma-D-glutamyl-L-lysyl-D-alanyl-D-alanine + UDP-N-acetyl-alpha-D-glucosamine(2-) → proton + Undecaprenyl-diphospho-N-acetylmuramoyl-(N-acetylglucosamine)-L-alanyl-gamma-D-glutamyl-L-lysyl-D-alanyl-D-alanine + UDP | cytosol | 2.4.1.227 | F924_RS16965 or murG | -
GLNSP2: glutamine synthetase (uaaGgla) | ATP + Ammonium + Undecaprenyl-diphospho-N-acetylmuramoyl-(N-acetylglucosamine)-L-alanyl-gamma-D-glutamyl-L-lysyl-D-alanyl-D-alanine → ADP + proton + hydrogenphosphate + Undecaprenyl-diphospho-N-acetylmuramoyl-(N-acetylglucosamine)-L-alanyl-D-isoglutaminyl-L-lysyl-D-alanyl-D-alanine | cytosol | 6.3.1.2 | F924_RS13335 | -
UDCPDPS: Undecaprenyl diphosphate synthase | Farnesyl diphosphate + 8 Isopentenyl diphosphate → 8 Diphosphate + Undecaprenyl diphosphate | cytosol | 2.5.1.31 | F924_RS03070 | -
URFGTT | 2-Octaprenyl-6-methoxy-1,4-benzoquinone + S-Adenosyl-L-methionine → 2-Octaprenyl-3-methyl-6-methoxy-1,4-benzoquinone + S-Adenosyl-L-homocysteine + proton | cytosol | 2.1.1.- | 1217667.3.192_13.peg | -